NAD salvage pathway I (PNC VI cycle) in an organism or community that the file does not name
Subsystem of filtered-Reactions.tbl (DriesClose/Validation-PaRMMoSaHN), a genome-scale metabolic model of an organism or community that the file does not name. It holds 5 reactions and 3 genes.

reaction | equation | compartment | EC | gene rule | PMID
rxn00138_c0: deamido-NAD+:ammonia ligase (AMP-forming) | NH3 + ATP + Deamido-NAD -> 2 H+ + NAD + AMP + PPi | cytosol | 6.3.5.1 | OCPOBL_24195 | -
rxn00190_c0: Deamido-NAD+:L-glutamine amido-ligase (AMP-forming) | H2O + ATP + L-Glutamine + Deamido-NAD -> 2 H+ + NAD + L-Glutamate + AMP + PPi | cytosol | 6.3.5.1 | OCPOBL_24195 | -
rxn00938_c0: Nicotinamide amidohydrolase | H2O + Nicotinamide -> NH3 + Niacin | cytosol | 3.5.1.19 | OCPOBL_18730 | -
rxn01265_c0: Nicotinate D-ribonucleotide:diphosphate phosphoribosyltransferase | PRPP + Niacin -> PPi + Nicotinate ribonucleotide | cytosol | 6.3.4.21, 2.4.2.11 | OCPOBL_20285 | -
rxn08981_c0: nicotinic acid mononucleotide pyrophosphorylase | H2O + ATP + PRPP + Niacin -> H+ + ADP + Phosphate + PPi + Nicotinate ribonucleotide | cytosol | 6.3.4.21, 2.4.2.11 | OCPOBL_20285 | -

Genes: OCPOBL_24195, OCPOBL_18730, OCPOBL_20285